One subsystem of iaz_sbml3 (SystemsBioinformatics/cbmpy), a genome-scale metabolic model of Saccharomyces cerevisiae S288C: 11 reactions and 10 genes.
The model file names no subsystems; reactions are grouped by the subsystem or pathway that their identifiers have in BiGG, VMH, KEGG or MetaCyc, so a group may be only a fragment of its pathway.

- N Acetyl D glucosamine 1 phosphate + H + UTP ⇌ Diphosphate + UDP N acetyl D galactosamine in the cytosol. UDP N acetylglucosamine diphosphorylase (EC 2.7.7.23), encoded by QRI1 [YDL103C].
- 1 Pyrroline 5 carboxylate + 2 H2O + NAD+ → L Glutamate + H + Nicotinamide adenine dinucleotide reduced in the mitochondria. 1 pyrroline 5 carboxylate dehydrogenase mitochondrial (EC 1.2.1.88, 1.5.1.12), no gene assigned.
- ATP + L Glutamate + tRNA Glu → AMP + L Glutamyl tRNA Glu + Diphosphate in the mitochondria. glutamyl tRNA synthetase mitochondrial (EC 6.1.1, 6.1.1.17, 6.1.1.24), encoded by MSE1 [YOL033W].
- Ring Chitin monomer + Primary Septum Chitin monomer → Chitin monomer in the cytosol. hypothetical chitin synthase, no gene assigned.
- Chitin monomer + H2O → Acetate + Chitosan + H in the cytosol. chitin deacetylase, encoded by CDA1 [YLR307W] or CDA2 [YLR308W].
- Oxidized glutathione + H + Nicotinamide adenine dinucleotide phosphate reduced → 2 Reduced glutathione + NADP+ in the mitochondria. glutathione oxidoreductase (EC 1.8.1.7), encoded by GLR1 [YPL091W] and GRX5 [YPL059W].
- L Glutamate + H → 4 Aminobutanoate + CO2 in the cytosol. Glutamate Decarboxylase (EC 4.1.1.15), encoded by GAD1 [YMR250W].
- 2 Oxoglutarate + L Glutamine + H + Nicotinamide adenine dinucleotide reduced → 2 L Glutamate + NAD+ in the cytosol. glutamate synthase NADH2 (EC 1.4.1.14), encoded by GLT1 [YDL171C].
- L Glutamate + H2O + NAD+ → 2 Oxoglutarate + H + Nicotinamide adenine dinucleotide reduced + Ammonium in the cytosol. glutamate dehydrogenase NAD (EC 1.4.1.2, 1.4.1.3, 1.4.1.4), encoded by GDH2 [YDL215C].
- ATP + L Glutamate + Ammonium → ADP + L Glutamine + H + Phosphate in the cytosol. glutamine synthetase (EC 6.3.1.2), encoded by GLN1 [YPR035W].
- L Glutamine + H2O → L Glutamate + Ammonium in the cytosol. glutaminase (EC 1.4.1.13, 1.4.7.1, 3.5.1.2), no gene assigned.

Subsystem: Glutamate metabolism